Achromobacter xylosoxidans EHD_G1410 (cristalzucsd/Achromobacter_xylosoxidans): Glyoxylate Metabolism
Organism: Achromobacter xylosoxidans
5 reactions and 5 genes.
The model file names no subsystems; reactions are grouped by the subsystem or pathway that their identifiers have in BiGG, VMH, KEGG or MetaCyc, so a group may be only a fragment of its pathway.

reaction | equation | compartment | EC | gene rule | PMID
Glycerate kinase | ATP + (R)-Glycerate => H+ + 3-Phospho-D-glycerate + ADP | cytoplasm | 2.7.1.31 | fig|222.366.peg.3581 | -
Dehydroglycine Hydratase | H+ + Dehydroglycine + H2O => Glyoxylate + Ammonium | cytoplasm | - | fig|222.366.peg.2776 | -
Glyoxalate carboligase | H+ + 2 Glyoxylate => 2-Hydroxy-3-oxopropanoate + CO2 | cytoplasm | 4.1.1.47 | fig|222.366.peg.1063 | -
Glycolate dehydrogenase (NAD) | H+ + Glyoxylate + NADH => Glycolate + NAD+ | cytoplasm | 1.1.1.79, 1.1.1.26, 1.1.1.29 | fig|222.366.peg.591 or fig|222.366.peg.2762 | -
Glycolate dehydrogenase (NADP) | H+ + Glyoxylate + NADPH => Glycolate + NADP+ | cytoplasm | 1.1.1.79 | fig|222.366.peg.591 or fig|222.366.peg.2762 | -

Genes: fig|222.366.peg.1063, fig|222.366.peg.591, fig|222.366.peg.2762, fig|222.366.peg.3581, fig|222.366.peg.2776